Cardiolipin Biosynthesis CL(a-13:0/i-22:0/i-14:0/a-15:0) (SMP0048623, PW049530)

Organism: Homo sapiens
Category: Disease

Description:
Cardiolipin (CL) is an important component of the inner mitochondrial membrane where it constitutes about 20% of the total lipid composition. It is essential for the optimal function of numerous enzymes that are involved in mitochondrial energy metabolism. (Wikipedia) Cardiolipin biosynthesis occurs mainly in the mitochondria, but there also exists an alternative synthesis route for CDP-diacylglycerol that takes place in the endoplasmic reticulum. This second route may supplement this pathway. All membrane-localized enzymes are coloured dark green in the image. First, dihydroxyacetone phosphate (or glycerone phosphate) from glycolysis is used by the cytosolic enzyme glycerol-3-phosphate dehydrogenase [NAD(+)] to synthesize sn-glycerol 3-phosphate. Second, the mitochondrial outer membrane enzyme glycerol-3-phosphate acyltransferase esterifies an acyl-group to the sn-1 position of sn-glycerol 3-phosphate to form 1-acyl-sn-glycerol 3-phosphate (lysophosphatidic acid or LPA). Third, the enzyme 1-acyl-sn-glycerol-3-phosphate acyltransferase converts LPA into phosphatidic acid (PA or 1,2-diacyl-sn-glycerol 3-phosphate) by esterifying an acyl-group to the sn-2 position of the glycerol backbone. PA is then transferred to the inner mitochondrial membrane to continue cardiolipin synthesis. Fourth, magnesium-dependent phosphatidate cytidylyltransferase catalyzes the conversion of PA into CDP-diacylglycerol. Fifth, CDP-diacylglycerol--glycerol-3-phosphate 3-phosphatidyltransferase synthesizes phosphatidylglycerophosphate (PGP). Sixth, phosphatidylglycerophosphatase and protein-tyrosine phosphatase dephosphorylates PGP to form phosphatidylglycerol (PG). Last, cardiolipin synthase catalyzes the synthesis of cardiolipin by transferring a phosphatidyl group from a second CDP-diacylglycerol to PG. It requires a divalent metal cation cofactor. Newly synthesized cardiolipins undergo remodeling, a process carried out by the enzyme tafazzin. A mutated tafazzin gene disrupts this post-synthetic remodeling and causes Barth syndrome (BTHS), an X-linked human disease (PMID: 16973164). BTHS patients seem to lack acyl specificity and consequently, many potential cardiolipin species can exist (PMID: 16226238).

Steps:
1. NADH + Dihydroxyacetone phosphate + Hydrogen Ion => NAD + Glycerol 3-phosphate; catalyst: Glycerol-3-phosphate dehydrogenase [NAD(+)], cytoplasmic (GPD1)
2. Anteisotridecanoyl-CoA + Glycerol 3-phosphate => Coenzyme A + LPA(a-13:0/0:0); catalyst: Glycerol-3-phosphate acyltransferase 1, mitochondrial (GPAM)
3. LPA(a-13:0/0:0) + Isodocosanoyl-CoA => Coenzyme A + PA(a-13:0/i-22:0); catalyst: 1-acyl-sn-glycerol-3-phosphate acyltransferase epsilon (AGPAT5)
4. Cytidine triphosphate + PA(a-13:0/i-22:0) => CDP-DG(a-13:0/i-22:0) + Pyrophosphate; catalyst: Phosphatidate cytidylyltransferase 2 (CDS2); EC 2.7.7.41
5. CDP-DG(a-13:0/i-22:0) + Glycerol 3-phosphate => PGP(a-13:0/i-22:0) + Cytidine monophosphate; catalyst: CDP-diacylglycerol--glycerol-3-phosphate 3-phosphatidyltransferase, mitochondrial (PGS1); EC 2.7.8.5
6. PGP(a-13:0/i-22:0) + Water => PG(a-13:0/i-22:0) + Phosphate; catalyst: Phosphatidylglycerophosphatase and protein-tyrosine phosphatase 1 (PTPMT1)
7. CDP-DG(i-14:0/a-15:0) + PG(a-13:0/i-22:0) => Cytidine monophosphate + CL(a-13:0/i-22:0/i-14:0/a-15:0); catalyst: Cardiolipin synthase (CRLS1)

Linked pathways:
Glycolysis via Dihydroxyacetone phosphate

Proteins:
Phosphatidate cytidylyltransferase 2 (CDS2, O95674); Cardiolipin synthase (CRLS1, Q9UJA2); CDP-diacylglycerol--glycerol-3-phosphate 3-phosphatidyltransferase, mitochondrial (PGS1, Q32NB8); Glycerol-3-phosphate acyltransferase 1, mitochondrial (GPAM, Q9HCL2); Glycerol-3-phosphate dehydrogenase [NAD(+)], cytoplasmic (GPD1, P21695); Phosphatidylglycerophosphatase and protein-tyrosine phosphatase 1 (PTPMT1, Q8WUK0); 1-acyl-sn-glycerol-3-phosphate acyltransferase epsilon (AGPAT5, Q9NUQ2)

Metabolites:
Anteisotridecanoyl-CoA; CDP-DG(a-13:0/i-22:0); CDP-DG(i-14:0/a-15:0); CL(a-13:0/i-22:0/i-14:0/a-15:0); Coenzyme A; Cytidine monophosphate; Cytidine triphosphate; Dihydroxyacetone phosphate; Glycerol 3-phosphate; Hydrogen Ion; Isodocosanoyl-CoA; LPA(a-13:0/0:0); NAD; NADH; PA(a-13:0/i-22:0); PG(a-13:0/i-22:0); PGP(a-13:0/i-22:0); Phosphate; Pyrophosphate; Water

References:
PMID 16678169, PMID 21173190, PMID 22409430, PMID 18238778, PMID 16460752, PMID 24549054, PMID 7772607, PMID 14702039, PMID 17974005